One subsystem of Mada106 (Talon-Jost/SynCom), a genome-scale metabolic model of an organism or community that the file does not name: 3 reactions and 6 genes.

reaction | equation | compartment | EC | gene rule | PMID
3-oxoadipate:NAD+ oxidoreductase | H+ + NADH + Maleylacetate -> NAD + 3-Oxoadipate | cytosol | 1.3.1.32 | gnl_DSMZ_unitig_0_quiver_consensus_1021417_1022877 or gnl_DSMZ_unitig_0_quiver_consensus_1032980_1034398 or gnl_DSMZ_unitig_0_quiver_consensus_1567961_1566486 or gnl_DSMZ_unitig_0_quiver_consensus_2459018_2457528 or gnl_DSMZ_unitig_0_quiver_consensus_2879809_2881311 or gnl_DSMZ_unitig_0_quiver_consensus_3071914_3070475 | -
3-oxoadipate:NADP+ oxidoreductase | H+ + NADPH + Maleylacetate -> NADP + 3-Oxoadipate | cytosol | 1.3.1.32 | gnl_DSMZ_unitig_0_quiver_consensus_1021417_1022877 or gnl_DSMZ_unitig_0_quiver_consensus_1032980_1034398 or gnl_DSMZ_unitig_0_quiver_consensus_1567961_1566486 or gnl_DSMZ_unitig_0_quiver_consensus_2459018_2457528 or gnl_DSMZ_unitig_0_quiver_consensus_2879809_2881311 or gnl_DSMZ_unitig_0_quiver_consensus_3071914_3070475 | -
maleylacetate reductase | H+ + NADH + 5-Methylmaleylacetate -> NAD + 2-Methyl-3-oxoadipate | cytosol | 1.3.1.32 | gnl_DSMZ_unitig_0_quiver_consensus_1021417_1022877 or gnl_DSMZ_unitig_0_quiver_consensus_1032980_1034398 or gnl_DSMZ_unitig_0_quiver_consensus_1567961_1566486 or gnl_DSMZ_unitig_0_quiver_consensus_2459018_2457528 or gnl_DSMZ_unitig_0_quiver_consensus_2879809_2881311 or gnl_DSMZ_unitig_0_quiver_consensus_3071914_3070475 | -

Subsystem: 3,4,6-trichlorocatechol degradation